Pathway: Microbial metabolism in diverse environments - Pseudoalteromonas sp. 13-15
KEGG pathway psuz01120
Organism: Pseudoalteromonas sp. 13-15
The steps and any description are KEGG's general ones. This genome's genes are matched to them by orthology.
Only part of this genome's gene assignments is listed here.
Class: Pathway map

Reactions
Fumarate <=> (S)-Malate. (S)-Malate <=> Fumarate + H2O (R01082, EC 4.2.1.2). Catalysed by fumarate hydratase, class II: aspA (ATS72_011730).
Sulfate <=> Adenylyl sulfate. ATP + Sulfate <=> Diphosphate + Adenylyl sulfate (R00529, EC 2.7.7.4). Catalysed by sulfate adenylyltransferase subunit 2: ATS72_010190.
Pyruvate <=> Acetyl-CoA. Pyruvate + CoA + NAD+ <=> Acetyl-CoA + CO2 + NADH + H+ (R00209, EC 1.2.1.104). Catalysed by dihydrolipoyl dehydrogenase: ATS72_009425.
2-Oxoglutarate <=> Succinyl-CoA. 2-Oxoglutarate + CoA + NAD+ <=> Succinyl-CoA + CO2 + NADH + H+ (R08549, EC 1.2.1.105). Catalysed by dihydrolipoyl dehydrogenase: ATS72_009425.
Glutaconyl-1-CoA <=> Crotonoyl-CoA. Glutaconyl-1-CoA <=> Crotonoyl-CoA + CO2 (R03028, EC 1.3.8.6, 7.2.4.5). Catalysed by carboxybiotin decarboxylase: ATS72_008705.
